Path2Models BMID000000140861: D-Glutamine and D-glutamate metabolism
Organism: Synechocystis sp. PCC 6803 substr. GT-I
7 reactions and 19 genes.
The model assigns no subsystems; reactions are grouped by the KEGG pathway of their KEGG reaction, so a group may be only a fragment of its pathway. Arrows are two-way because the pipeline did not curate directions.

1. L-Glutamine amidohydrolase (MNXR32746_i), EC 1.4.1.13, 1.4.7.1, 3.5.1.2, 3.5.1.38, 4.3.3.6, 6.3.5.4, 6.3.5.5
   H2O + L-glutamine zwitterion <-> NH4(+) + L-glutamate  (intracellular)
   Genes: SYNGTI_1391 or SYNGTI_0479 or SYNGTI_1938 or MetaCyc_GJOT_448_MONOMER or MetaCyc_GJOT_3043_MONOMER or MetaCyc_GJOT_339_MONOMER or MetaCyc_GJOT_1407_MONOMER or MetaCyc_GJOT_2482_MONOMER or MetaCyc_GJOT_3045_MONOMER
   KEGG R00256

2. L-Glutamate:NADP+ oxidoreductase (deaminating) (MNXR33333_i), EC 1.4.1.13, 1.4.1.2, 1.4.1.3, 1.4.1.4
   H2O + NADP(+) + L-glutamate <-> H(+) + NH4(+) + 2-oxoglutarate + NADPH  (intracellular)
   Genes: SYNGTI_2792 or SYNGTI_0201 or SYNGTI_2296 or MetaCyc_GJOT_448_MONOMER or MetaCyc_GJOT_2839_MONOMER
   KEGG R00248

3. L-glutamate:NAD+ oxidoreductase (deaminating) (MNXR32818_i), EC 1.4.1.2, 1.4.1.3, 1.4.1.4
   H2O + NAD(+) + L-glutamate <-> H(+) + NADH(2-) + NH4(+) + 2-oxoglutarate  (intracellular)
   Genes: SYNGTI_2792 or SYNGTI_0201 or SYNGTI_2296 or MetaCyc_GJOT_2839_MONOMER
   KEGG R00243

4. D-Glutamine amidohydrolase (MNXR6613_i), EC 3.5.1.2, 3.5.1.35, 3.5.1.38
   NH4(+) + D-glutamate <-> D-glutamine + H2O  (intracellular)
   Genes: SYNGTI_1391
   KEGG R01579

5. glutamate racemase (MNXR31606_i), EC 5.1.1.3
   L-glutamate <-> D-glutamate  (intracellular)
   Genes: SYNGTI_1209 or MetaCyc_GJOT_1224_MONOMER
   KEGG R00260

6. UDP-N-acetylmuramoyl-L-alanine:D-glutamate ligase(ADP-forming) (MNXR5205_i), EC 6.3.2.9
   H(+) + ADP + phosphate + UDP-N-acetylmuramoyl-L-alanyl-D-glutamate(4-) <-> UDP-N-acetylmuramoyl-L-alaninate(3-) + ATP + D-glutamate  (intracellular)
   Genes: SYNGTI_1137 or MetaCyc_GJOT_1151_MONOMER
   KEGG R02783

7. UDP-N-acetylmuramate:L-alanine ligase (ADP-forming) (MNXR55986_i), EC 6.3.2.8
   H(+) + UDP-N-acetylmuramoyl-L-alaninate(3-) + ADP + phosphate <-> ATP + L-alanine zwitterion + UDP-N-acetyl-alpha-D-muramate  (intracellular)
   Genes: SYNGTI_2929 or MetaCyc_GJOT_2978_MONOMER
   KEGG R03193